2-Oxocarboxylic acid metabolism - Corynebacterium vitaeruminis
KEGG pathway cvt01210
Organism: Corynebacterium vitaeruminis (Prokaryotes > Bacteria > Actinomycetota > Corynebacterium)
Derived from the reference map by orthology, which does not show that the pathway is active here.
Class: Pathway map

## Valine/isoleucine biosynthesis, pyruvate => valine / 2-oxobutanoate => isoleucine (module M00019, complete in this genome)
(1) Pyruvate => (S)-2-Acetolactate. (S)-2-Acetolactate + CO2 <=> 2 Pyruvate (R00226, EC 2.2.1.6). Catalysed by acetolactate synthase I/II/III large subunit: B843_06110; acetolactate synthase I/III small subunit: ilvH (B843_06115).
(2) (S)-2-Acetolactate <=> 3-Hydroxy-3-methyl-2-oxobutanoic acid (R05071, EC 1.1.1.86). Catalysed by ketol-acid reductoisomerase: B843_06120.
(3) 3-Hydroxy-3-methyl-2-oxobutanoic acid => (R)-2,3-Dihydroxy-3-methylbutanoate. (R)-2,3-Dihydroxy-3-methylbutanoate + NADP+ <=> 3-Hydroxy-3-methyl-2-oxobutanoic acid + NADPH + H+ (R04440, EC 1.1.1.86). Catalysed by ketol-acid reductoisomerase: B843_06120.
Alternative to steps 2-3: (S)-2-Acetolactate => (R)-2,3-Dihydroxy-3-methylbutanoate. (R)-2,3-Dihydroxy-3-methylbutanoate + NADP+ <=> (S)-2-Acetolactate + NADPH + H+ (R04439, EC 1.1.1.86). Catalysed by ketol-acid reductoisomerase: B843_06120.
(4) (R)-2,3-Dihydroxy-3-methylbutanoate => 3-Methyl-2-oxobutanoic acid. (R)-2,3-Dihydroxy-3-methylbutanoate <=> 3-Methyl-2-oxobutanoic acid + H2O (R04441, EC 4.2.1.9). Catalysed by dihydroxy-acid dehydratase: B843_06095.
(5) 3-Methyl-2-oxobutanoic acid <=> L-Valine. L-Valine + 2-Oxoglutarate <=> 3-Methyl-2-oxobutanoic acid + L-Glutamate (R01214, EC 2.6.1.42). Catalysed by branched-chain amino acid aminotransferase: B843_09155.
(6) New starting compound: 2-Oxobutanoate => (S)-2-Aceto-2-hydroxybutanoate. Pyruvate + 2-Oxobutanoate <=> (S)-2-Aceto-2-hydroxybutanoate + CO2 (R08648, EC 2.2.1.6). Catalysed by acetolactate synthase I/II/III large subunit: B843_06110; acetolactate synthase I/III small subunit: ilvH.
(7) (S)-2-Aceto-2-hydroxybutanoate <=> (R)-3-Hydroxy-3-methyl-2-oxopentanoate (R05069, EC 1.1.1.86). Catalysed by ketol-acid reductoisomerase: B843_06120.
(8) (R)-3-Hydroxy-3-methyl-2-oxopentanoate => (R)-2,3-Dihydroxy-3-methylpentanoate. (R)-2,3-Dihydroxy-3-methylpentanoate + NADP+ <=> (R)-3-Hydroxy-3-methyl-2-oxopentanoate + NADPH + H+ (R05068, EC 1.1.1.86). Catalysed by ketol-acid reductoisomerase: B843_06120.
(9) (R)-2,3-Dihydroxy-3-methylpentanoate => (S)-3-Methyl-2-oxopentanoic acid. (R)-2,3-Dihydroxy-3-methylpentanoate <=> (S)-3-Methyl-2-oxopentanoic acid + H2O (R05070, EC 4.2.1.9). Catalysed by dihydroxy-acid dehydratase: B843_06095.
(10) (S)-3-Methyl-2-oxopentanoic acid <=> L-Isoleucine. L-Isoleucine + 2-Oxoglutarate <=> (S)-3-Methyl-2-oxopentanoic acid + L-Glutamate (R02199, EC 2.6.1.42). Catalysed by branched-chain amino acid aminotransferase: B843_09155.

## Citrate cycle, first carbon oxidation, oxaloacetate => 2-oxoglutarate (module M00010, complete in this genome)
(1) Oxaloacetate + Acetyl-CoA => Citrate. Citrate + CoA <=> Acetyl-CoA + H2O + Oxaloacetate (R00351, EC 2.3.3.1, 2.3.3.5). Catalysed by citrate synthase: gltA (B843_04175); 2-methylcitrate synthase: B843_05645.
(2) Citrate => Isocitrate. Citrate <=> cis-Aconitate + H2O (R01325, EC 4.2.1.3). Catalysed by aconitate hydratase: B843_07240. Then: Isocitrate <=> cis-Aconitate + H2O (R01900, EC 4.2.1.3). Catalysed by aconitate hydratase: B843_07240. Alternatively: Citrate <=> Isocitrate (R01324, EC 4.2.1.3). Catalysed by aconitate hydratase: B843_07240.
(3) Isocitrate => 2-Oxoglutarate. Isocitrate + NADP+ <=> Oxalosuccinate + NADPH + H+ (R01899, EC 1.1.1.42). Catalysed by isocitrate dehydrogenase: B843_02805. Then: Oxalosuccinate <=> 2-Oxoglutarate + CO2 (R00268, EC 1.1.1.42). Catalysed by isocitrate dehydrogenase: B843_02805. Alternatively: Isocitrate + NADP+ <=> 2-Oxoglutarate + CO2 + NADPH + H+ (R00267, EC 1.1.1.42). Catalysed by isocitrate dehydrogenase: B843_02805.

## Ornithine biosynthesis, glutamate => ornithine (module M00028, complete in this genome)
(1) L-Glutamate => N-Acetyl-L-glutamate. Acetyl-CoA + L-Glutamate <=> CoA + N-Acetyl-L-glutamate (R00259, EC 2.3.1.1). Catalysed by glutamate N-acetyltransferase / amino-acid N-acetyltransferase: argJ (B843_06585); N-acetylglutamate synthase: B843_11385.
(2) N-Acetyl-L-glutamate => N-Acetyl-L-glutamate 5-phosphate. ATP + N-Acetyl-L-glutamate <=> ADP + N-Acetyl-L-glutamate 5-phosphate (R02649, EC 2.7.2.8). Catalysed by acetylglutamate kinase: B843_06590.
(3) N-Acetyl-L-glutamate 5-phosphate => N-Acetyl-L-glutamate 5-semialdehyde. N-Acetyl-L-glutamate 5-semialdehyde + Orthophosphate + NADP+ <=> N-Acetyl-L-glutamate 5-phosphate + NADPH + H+ (R03443, EC 1.2.1.38). Catalysed by N-acetyl-gamma-glutamyl-phosphate reductase: argC (B843_06580).
(4) N-Acetyl-L-glutamate 5-semialdehyde => N-Acetylornithine. N-Acetylornithine + 2-Oxoglutarate <=> N-Acetyl-L-glutamate 5-semialdehyde + L-Glutamate (R02283, EC 2.6.1.11). Catalysed by acetylornithine/N-succinyldiaminopimelate aminotransferase: argD (B843_06595).
(5) N-Acetylornithine => L-Ornithine. N-Acetylornithine + L-Glutamate <=> L-Ornithine + N-Acetyl-L-glutamate (R02282, EC 2.3.1.35). Catalysed by glutamate N-acetyltransferase / amino-acid N-acetyltransferase: argJ.

## Leucine biosynthesis, 2-oxoisovalerate => 2-oxoisocaproate (module M00432, complete in this genome)
(1) 3-Methyl-2-oxobutanoic acid + Acetyl-CoA => alpha-Isopropylmalate. alpha-Isopropylmalate + CoA <=> Acetyl-CoA + 3-Methyl-2-oxobutanoic acid + H2O (R01213, EC 2.3.3.13). Catalysed by 2-isopropylmalate synthase: B843_12325.
(2) alpha-Isopropylmalate => (2R,3S)-3-Isopropylmalate. alpha-Isopropylmalate <=> 2-Isopropylmaleate + H2O (R03968, EC 4.2.1.33). Catalysed by 3-isopropylmalate/(R)-2-methylmalate dehydratase large subunit: B843_06270; 3-isopropylmalate/(R)-2-methylmalate dehydratase small subunit: leuD (B843_06275). Then: (2R,3S)-3-Isopropylmalate <=> 2-Isopropylmaleate + H2O (R04001, EC 4.2.1.33). Catalysed by 3-isopropylmalate/(R)-2-methylmalate dehydratase large subunit: B843_06270; 3-isopropylmalate/(R)-2-methylmalate dehydratase small subunit: leuD.
(3) (2R,3S)-3-Isopropylmalate => 4-Methyl-2-oxopentanoate. (2R,3S)-3-Isopropylmalate + NAD+ <=> (2S)-2-Isopropyl-3-oxosuccinate + NADH + H+ (R04426, EC 1.1.1.85). Catalysed by 3-isopropylmalate dehydrogenase: B843_06150. Then: 4-Methyl-2-oxopentanoate + CO2 <=> (2S)-2-Isopropyl-3-oxosuccinate (R01652). Non-enzymatic.

## Isoleucine biosynthesis, pyruvate => 2-oxobutanoate (module M00535, partly present)
(1) Pyruvate => (R)-2-Methylmalate. Reaction R07399. No gene is listed for this step.
(2) (R)-2-Methylmalate => 2-Methylmaleate. (R)-2-Methylmalate <=> 2-Methylmaleate + H2O (R03896, EC 4.2.1.35). Catalysed by 3-isopropylmalate/(R)-2-methylmalate dehydratase large subunit: B843_06270; 3-isopropylmalate/(R)-2-methylmalate dehydratase small subunit: leuD.
(3) 2-Methylmaleate => D-erythro-3-Methylmalate. 2-Methylmaleate + H2O <=> D-erythro-3-Methylmalate (R03898, EC 4.2.1.35). Catalysed by 3-isopropylmalate/(R)-2-methylmalate dehydratase large subunit: B843_06270; 3-isopropylmalate/(R)-2-methylmalate dehydratase small subunit: leuD.
(4) D-erythro-3-Methylmalate => 2-Oxobutanoate. 2-Oxobutanoate + CO2 + NADH + H+ <=> D-erythro-3-Methylmalate + NAD+ (R00994, EC 1.1.1.85). Catalysed by 3-isopropylmalate dehydrogenase: B843_06150.

## Further reactions
L-Aspartate => 4-Phospho-L-aspartate. ATP + L-Aspartate <=> ADP + 4-Phospho-L-aspartate (R00480, EC 2.7.2.4). Catalysed by aspartate kinase: B843_12300.
4-Phospho-L-aspartate => L-Aspartate 4-semialdehyde. L-Aspartate 4-semialdehyde + Orthophosphate + NADP+ <=> 4-Phospho-L-aspartate + NADPH + H+ (R02291, EC 1.2.1.11). Catalysed by aspartate-semialdehyde dehydrogenase: B843_12295.
2-Oxoglutarate <=> L-Glutamate. L-Alanine + 2-Oxoglutarate <=> Pyruvate + L-Glutamate (R00258, EC 2.6.1.2). Catalysed by alanine-synthesizing transaminase: B843_11885.
2-Oxoglutarate => Succinyl-CoA. 2-Oxoglutarate + CoA + NAD+ <=> Succinyl-CoA + CO2 + NADH + H+ (R08549, EC 1.2.1.105). Catalysed by dihydrolipoyl dehydrogenase: B843_01730; multifunctional 2-oxoglutarate metabolism enzyme: kgd (B843_05430).
2-Oxoadipate => Glutaryl-CoA. 2-Oxoadipate + CoA + NAD+ <=> Glutaryl-CoA + CO2 + NADH + H+ (R01933, EC 1.2.1.-). Catalysed by dihydrolipoyl dehydrogenase: B843_01730.
Pyruvate => Acetyl-CoA. Pyruvate + CoA + NAD+ <=> Acetyl-CoA + CO2 + NADH + H+ (R00209, EC 1.2.1.104). Catalysed by pyruvate dehydrogenase E1 component: aceE (B843_09375); dihydrolipoyl dehydrogenase: B843_01730; pyruvate dehydrogenase E2 component (dihydrolipoyllysine-residue acetyltransferase): aceF (B843_09165).
(S)-2-Acetolactate => (R)-Acetoin. (S)-2-Acetolactate <=> (R)-Acetoin + CO2 (R02948, EC 4.1.1.5). Catalysed by acetolactate decarboxylase: B843_05360.
3-Methyl-2-oxobutanoic acid => 2-Methylpropanoyl-CoA. 3-Methyl-2-oxobutanoic acid + CoA + NAD+ <=> 2-Methylpropanoyl-CoA + CO2 + NADH + H+ (R01210, EC 1.2.1.25). Catalysed by dihydrolipoyl dehydrogenase: B843_01730.
2-Oxobutanoate <=> (S)-2-Aminobutanoate. (S)-2-Aminobutanoate + 2-Oxoglutarate <=> 2-Oxobutanoate + L-Glutamate (R10991, EC 2.6.1.42). Catalysed by branched-chain amino acid aminotransferase: B843_09155.
(S)-3-Methyl-2-oxopentanoic acid => (S)-2-Methylbutanoyl-CoA. (S)-3-Methyl-2-oxopentanoic acid + CoA + NAD+ <=> (S)-2-Methylbutanoyl-CoA + CO2 + NADH + H+ (R03171, EC 1.2.1.25). Catalysed by dihydrolipoyl dehydrogenase: B843_01730.
alpha-Isopropylmalate => (2R,3S)-3-Isopropylmalate. (2R,3S)-3-Isopropylmalate <=> alpha-Isopropylmalate (R10170, EC 4.2.1.33). Catalysed by 3-isopropylmalate/(R)-2-methylmalate dehydratase large subunit: B843_06270; 3-isopropylmalate/(R)-2-methylmalate dehydratase small subunit: leuD.
(2R,3S)-3-Isopropylmalate => 4-Methyl-2-oxopentanoate. (2R,3S)-3-Isopropylmalate + NAD+ <=> 4-Methyl-2-oxopentanoate + CO2 + NADH + H+ (R10052, EC 1.1.1.85). Catalysed by 3-isopropylmalate dehydrogenase: B843_06150.
4-Methyl-2-oxopentanoate <=> L-Leucine. L-Leucine + 2-Oxoglutarate <=> 4-Methyl-2-oxopentanoate + L-Glutamate (R01090, EC 2.6.1.42). Catalysed by branched-chain amino acid aminotransferase: B843_09155.
4-Methyl-2-oxopentanoate => 3-Methylbutanoyl-CoA. 4-Methyl-2-oxopentanoate + CoA + NAD+ <=> 3-Methylbutanoyl-CoA + CO2 + NADH + H+ (R01651, EC 1.2.1.25). Catalysed by dihydrolipoyl dehydrogenase: B843_01730.
2-(2'-Methylthio)ethylmalic acid <=> 3-(2'-Methylthio)ethylmalic acid (R08620, EC 4.2.1.170). Catalysed by 3-isopropylmalate/(R)-2-methylmalate dehydratase large subunit: B843_06270.
Links 2-Oxo-5-methylthiopentanoic acid and Homomethionine. 2-Oxo-5-methylthiopentanoic acid + L-Amino acid <=> Homomethionine + 2-Oxo acid (R08622, EC 2.6.1.-). Catalysed by branched-chain amino acid aminotransferase: B843_09155.
2-(3'-Methylthio)propylmalic acid <=> 3-(3'-Methylthio)propylmalic acid (R08624, EC 4.2.1.170). Catalysed by 3-isopropylmalate/(R)-2-methylmalate dehydratase large subunit: B843_06270.
Links 2-Oxo-6-methylthiohexanoic acid and Dihomomethionine. 2-Oxo-6-methylthiohexanoic acid + L-Amino acid <=> Dihomomethionine + 2-Oxo acid (R08626, EC 2.6.1.-). Catalysed by branched-chain amino acid aminotransferase: B843_09155.
2-(4'-Methylthio)butylmalic acid <=> 3-(4'-Methylthio)butylmalic acid (R08628, EC 4.2.1.170). Catalysed by 3-isopropylmalate/(R)-2-methylmalate dehydratase large subunit: B843_06270.
2-(5'-Methylthio)pentylmalic acid <=> 3-(5'-Methylthio)pentylmalic acid (R08634, EC 4.2.1.170). Catalysed by 3-isopropylmalate/(R)-2-methylmalate dehydratase large subunit: B843_06270.
2-(6'-Methylthio)hexylmalic acid <=> 3-(6'-Methylthio)hexylmalic acid (R08641, EC 4.2.1.170). Catalysed by 3-isopropylmalate/(R)-2-methylmalate dehydratase large subunit: B843_06270.
2-(7'-Methylthio)heptylmalic acid <=> 3-(7'-Methylthio)heptylmalic acid (R08645, EC 4.2.1.170). Catalysed by 3-isopropylmalate/(R)-2-methylmalate dehydratase large subunit: B843_06270.

## Modules complete in this genome
Valine/isoleucine biosynthesis, pyruvate => valine / 2-oxobutanoate => isoleucine (M00019)
Ornithine biosynthesis, glutamate => ornithine (M00028)
Citrate cycle, first carbon oxidation, oxaloacetate => 2-oxoglutarate (M00010)
Citrate cycle, second carbon oxidation, 2-oxoglutarate => oxaloacetate (M00011)
Leucine biosynthesis, 2-oxoisovalerate => 2-oxoisocaproate (M00432)
Pyruvate oxidation, pyruvate => acetyl-CoA (M00307)
